Lactobacillus iners UPII 143-D (Tjmoutinho/Lactobacillus): Pentose phosphate pathway
Organism: Lactobacillus iners
11 reactions and 10 genes.
The model file names no subsystems; reactions are grouped by the subsystem or pathway that their identifiers have in BiGG, VMH, KEGG or MetaCyc, so a group may be only a fragment of its pathway.

1. ATP:D-ribose 5-phosphotransferase (rxn00772_c), EC 2.7.1.15
   ATP + D-Ribose <-> ADP + H+ + ribose-5-phosphate  (cytosol)
   Genes: 928327_._3_._peg_._390

2. ATP:D-ribose-5-phosphate diphosphotransferase (rxn00770_c), EC 2.7.6.1
   ATP + ribose-5-phosphate <-> AMP + H+ + PRPP  (cytosol)
   Genes: 928327_._3_._peg_._1064 or 928327_._3_._peg_._963

3. D-Ribose 1,5-phosphomutase (rxn00778_c), EC 5.4.2.2, 5.4.2.7
   Ribose 1-phosphate <-> ribose-5-phosphate  (cytosol)
   Genes: 928327_._3_._peg_._75

4. ATP:(R)-glycerate 2-phosphotransferase (rxn08647_c), EC 2.7.1.-, 2.7.1.165, 2.7.1.31
   ATP + Glycerate <-> ADP + H+ + 2-Phospho-D-glycerate  (cytosol)
   Genes: 928327_._3_._peg_._1119

5. Deoxyribokinase (rxn01987_c), EC 2.7.1.15
   ADP + H+ + deoxyribose-5-phosphate <-> ATP + Thyminose  (cytosol)
   Genes: 928327_._3_._peg_._390

6. beta-D-Glucose-6-phosphate:NADP+ 1-oxoreductase (rxn01975_c), EC 1.1.1.49
   NADP + beta-D-Glucose 6-phosphate <-> NADPH + H+ + 6-phospho-D-glucono-1-5-lactone  (cytosol)
   Genes: 928327_._3_._peg_._666

7. 6-Phospho-D-glucono-1,5-lactone lactonohydrolase (rxn01476_c), EC 3.1.1.31
   H2O + 6-phospho-D-glucono-1-5-lactone -> H+ + 6-Phospho-D-gluconate  (cytosol)
   Genes: 928327_._3_._peg_._197

8. 6-Phospho-D-gluconate:NADP+ 2-oxidoreductase (decarboxylating) (rxn01115_c), EC 1.1.1.351, 1.1.1.44
   NADP + 6-Phospho-D-gluconate -> NADPH + CO2 + D-Ribulose5-phosphate  (cytosol)
   Genes: 928327_._3_._peg_._1028

9. D-Ribulose-5-phosphate 3-epimerase (rxn01116_c), EC 5.1.3.1
   D-Ribulose5-phosphate <-> D-Xylulose5-phosphate  (cytosol)
   Genes: 928327_._3_._peg_._407

10. D-Xylulose 5-phosphate D-glyceraldehyde-3-phosphate-lyase (adding phosphate; acetyl-phosphate-forming) (rxn01187_c), EC 4.1.2.22, 4.1.2.9
   Phosphate + D-Xylulose5-phosphate -> H2O + Glyceraldehyde3-phosphate + Acetylphosphate  (cytosol)
   Genes: 928327_._3_._peg_._386

11. D-ribose-5-phosphate aldose-ketose-isomerase (rxn00777_c), EC 5.3.1.6
   D-Ribulose5-phosphate -> ribose-5-phosphate  (cytosol)